Pyruvate metabolism in Escherichia coli KTE94
Subsystem of AGORA2 Escherichia coli KTE94, a genome-scale metabolic model of Escherichia coli KTE94, version 2.01. It holds 33 reactions and 79 genes.

- H2O + S-(2-Hydroxyacyl)glutathione <=> 2-Hydroxy carboxylate + Reduced glutathione in the cytosol. S-(2-Hydroxyacyl)glutathione hydrolase, encoded by WP_001305312.1.
- Reduced glutathione + methylglyoxal => (R)-S-lactoylglutathionate(1-) in the cytosol. Lactoylglutathione Lyase (EC 4.4.1.5), encoded by WGW_RS15205 or WP_001237802.1.
- H2O + (R)-S-lactoylglutathionate(1-) => Reduced glutathione + H+ + D-lactate in the cytosol. Hydroxyacylglutathione Hydrolase (EC 3.1.2.6), encoded by (WGW_RS22105 or WP_001052743.1) or WP_001305312.1.
- 2 Ferricytochrome c + D-lactate => 2 Ferrocytochrome C + 2 H+ + Pyruvate in the cytosol. D-Lactate dehydrogenase irreversible (EC 1.1.2.4, 1.1.2.5), encoded by WGW_RS12545 or WP_000097369.1 or WGW_RS16280.
- 2-Oxobutanoate + H+ + Pyruvate => (S)-2-Aceto-2-hydroxybutanoate + CO2 in the cytosol. 2-aceto-2-hydroxybutanoate synthase (EC 2.2.1.6), encoded by WP_000751617.1 or WP_001315617.1 or WP_000168476.1.
- D-lactate + NAD+ <=> H+ + NADH + Pyruvate in the cytosol. D-Lactate Dehydrogenase (EC 1.1.1.28), encoded by (WP_000097369.1 or WGW_RS16280 or WGW_RS12545) or (WGW_RS16280 or WP_000097369.1 or WGW_RS12545).
- CoA + Pyruvate => Acetyl-CoA + Formate in the cytosol. pyruvate formate lyase (EC 2.3.1.54), encoded by (WGW_RS07250 or WGW_RS02900 or WGW_RS19235) or (WGW_RS18620 or WGW_RS19230 or WGW_RS02895).
- Acetaldehyde + CoA + NAD+ <=> Acetyl-CoA + H+ + NADH in the cytosol. acetaldehyde dehydrogenase (acetylating) (EC 1.2.1.10), encoded by WGW_RS16825 or WGW_RS11085.
- Acetyl-CoA + Carboxybiotin-carboxyl-carrier protein => Holocarboxylase (biotin covalent bound to Lys residue of apoC) + Malonyl-CoA in the cytosol. Acetyl-CoA:carbon-dioxide ligase (ADP-forming) (EC 6.4.1.2), encoded by WGW_RS22215 and WGW_RS11665.
- Acetyl-CoA + CO2 + Reduced ferredoxin <=> CoA + Oxidized ferredoxin + H+ + Pyruvate in the cytosol. Pyruvate-flavodoxin oxidoreductase (EC 1.2.7.-) (EC 1.2.7.1), encoded by WGW_RS16295.
- H2O + Pyruvate + Ubiquinone-8 => Acetate + CO2 + Ubiquinol-8 in the cytosol. pyruvate oxidase (EC 1.2.2.2), encoded by WGW_RS18760.
- Acetate + ATP <=> Acetyl phosphate + ADP in the cytosol. acetate kinase (EC 2.7.2.1), encoded by (WGW_RS11760 or WP_000095707.1 or WGW_RS07245) or WGW_RS07245.
- Acetyl phosphate + H2O => Acetate + H+ + phosphate in the cytosol. acylphosphatase (2) (EC 3.6.1.7), encoded by WGW_RS18330.
- Acetate + Diphosphate => Acetyl phosphate + phosphate in the cytosol. Pyrophosphate:acetate phosphotransferase, encoded by WP_000240544.1 or WGW_RS21455 or WGW_RS03555 or WGW_RS20620 or WP_000855388.1 or WP_000428627.1 or WGW_RS01285 or WP_001682631.1 or WP_000037984.1.
- Acetyl-CoA + phosphate <=> Acetyl phosphate + CoA in the cytosol. phosphotransacetylase (EC 2.3.1.8), encoded by WGW_RS11755 or WP_000086709.1 or WP_000584519.1.
- H+ + O2 + phosphate + Pyruvate => Acetyl phosphate + CO2 + Hydrogen peroxide in the cytosol. pyruvate oxidase (EC 1.2.3.3), encoded by WP_000815367.1.
- Formate + H+ => CO2 + Hydrogen in the cytosol. Formate-hydrogen lyase (EC 1.2.1.2, 1.12.1.2), no gene assigned.
- D-lactate + Ubiquinone-8 => Pyruvate + Ubiquinol-8 in the cytosol. D-lactate dehydrogenase (EC 1.1.2.4), encoded by WGW_RS12545 or WP_000097369.1 or WGW_RS16280.
- (3S)-citramalyl-CoA(5-) <=> H2O + itaconyl-CoA(5-) in the cytosol. L-Citramalyl-CoA hydro-lyase, encoded by WGW_RS04230.
- Aminoacetaldehyde + H2O + NAD+ <=> Glycine + 2 H+ + NADH in the cytosol. aldehyde dehydrogenase (aminoacetaldehyde, nad[c]) (EC 1.2.1.3), encoded by WP_001075694.1 or WP_000183978.1 or WP_000153502.1 or WP_001682864.1 or WP_001065568.1.
- (R)-Acetoin <=> (S)-Acetoin in the cytosol. (R)-Acetoin racemase, encoded by WP_000816280.1 or WP_001682987.1 or WGW_RS13545 or WGW_RS05880.
- CO2 + NADH + Succinyl-CoA => 2-Oxoglutarate + CoA + NAD+ in the cytosol. 2-Oxogluterate synthase (EC 1.2.4.2, 1.8.1.4, 2.3.1.61), encoded by (WGW_RS02370 or WGW_RS19720) or WGW_RS02360 or (WGW_RS19715 or WGW_RS02365).
- D-Glyceraldehyde + H+ + NADH <=> Glycerol + NAD+ in the cytosol. alcohol dehydrogenase (glycerol) (EC 1.1.1.1), encoded by WGW_RS01195 or WGW_RS04805 or WGW_RS15850 or WP_001058819.1 or WGW_RS21445 or WP_001555771.1 or WGW_RS16825.
- glycerone + Phosphoenolpyruvate => Dihydroxyacetone phosphate + Pyruvate in the cytosol. Dihydroxyacetone phosphotransferase (EC 2.7.1.121), encoded by (WGW_RS23590 or WGW_RS17025) or (WGW_RS17025 or WGW_RS23590) or (WGW_RS23590 or WGW_RS17025) or (WGW_RS17020 or WGW_RS23585) or (WGW_RS17025 or WGW_RS23590) or (WGW_RS17015 or WGW_RS23580).
- Dihydroxyacetone phosphate => methylglyoxal + phosphate in the cytosol. Methylglyoxal Synthase (EC 4.2.3.3), encoded by WGW_RS18355 or WP_000424181.1.
- H2O + (S)-lactaldehyde + NAD+ => 2 H+ + L-lactate + NADH in the cytosol. Lactaldehyde Dehydrogenase (EC 1.2.1.22), encoded by WGW_RS04810 or WGW_RS16240.
- L-lactate => Acetaldehyde + Formate in the cytosol. S lactate acetaldehyde lyase formate forming, encoded by WGW_RS23225.
- 2 Ferricytochrome c + L-lactate => 2 Ferrocytochrome C + 2 H+ + Pyruvate in the cytosol. L-Lactate dehydrogenase, irreversible, encoded by WGW_RS04720 or WGW_RS00955.
- L-lactate + Ubiquinone-8 => Pyruvate + Ubiquinol-8 in the cytosol. L-Lactate dehydrogenase (ubiquinone) (EC 1.1.2.3), encoded by WGW_RS04720 or WGW_RS00955.
- L-lactate + Menaquinone 8 => Menaquinol 8 + Pyruvate in the cytosol. L-Lactate dehydrogenase (menaquinone) (EC 1.1.2.3), encoded by WGW_RS04720 or WGW_RS00955.
- glycolaldehyde + H+ + NADH <=> 1,2-Ethanediol + NAD+ in the cytosol. Lactaldehyde reductase (glycolaldehyde), encoded by WP_001442022.1 or WGW_RS09030.
- L-malate + NADP+ => CO2 + NADPH + Pyruvate in the cytosol. Malic Enzyme (NADP) (EC 1.1.1.40), encoded by WGW_RS11045.
- CO2 + H2O + Phosphoenolpyruvate => H+ + Oxaloacetate + phosphate in the cytosol. phosphoenolpyruvate carboxylase (EC 4.1.1.31), encoded by WP_001005586.1 or WGW_RS02875.